# Ubiquinone and other terpenoid-quinone biosynthesis - Paenibacillus sp. FSL P4-0081
KEGG pathway paen00130
Organism: Paenibacillus sp. FSL P4-0081 (Prokaryotes > Bacteria > Bacilli > Paenibacillus)
Derived from the reference map by orthology, which does not show that the pathway is active here.
Class: Metabolism > Metabolism of cofactors and vitamins

## Menaquinone biosynthesis, futalosine pathway (module M00930, partly present)
1. Chorismate => 3-[(1-Carboxyvinyl)oxy]benzoate. Chorismate <=> 3-[(1-Carboxyvinyl)oxy]benzoate + H2O (R10666, EC 4.2.1.151). Catalysed by chorismate dehydratase: P40081_23705.
2. 3-[(1-Carboxyvinyl)oxy]benzoate => 6-Amino-6-deoxyfutalosine. S-Adenosyl-L-methionine + 3-[(1-Carboxyvinyl)oxy]benzoate + H2O <=> 6-Amino-6-deoxyfutalosine + L-Methionine + HCO3- (R10667, EC 2.5.1.120). Catalysed by aminodeoxyfutalosine synthase: P40081_31665.
3. 6-Amino-6-deoxyfutalosine => Futalosine. Reaction R10695. No gene is listed for this step.
4. Futalosine => Dehypoxanthine futalosine. Futalosine + H2O <=> Dehypoxanthine futalosine + Hypoxanthine (R08587, EC 3.2.2.26). Catalysed by futalosine hydrolase: P40081_35815.
5. Dehypoxanthine futalosine => Cyclic dehypoxanthine futalosine. Dehypoxanthine futalosine + S-Adenosyl-L-methionine <=> Cyclic dehypoxanthine futalosine + 5'-Deoxyadenosine + L-Methionine (R08588, EC 1.21.98.1). Catalysed by cyclic dehypoxanthinyl futalosine synthase: P40081_10320.
6. Cyclic dehypoxanthine futalosine => 1,4-Dihydroxy-6-naphthoate. Cyclic dehypoxanthine futalosine <=> 1,4-Dihydroxy-6-naphthoate + Glycerone (R08589, EC 4.1.99.29). Catalysed by 5,8-dihydroxy-2-naphthoate synthase: P40081_35820.

## Further reactions
- 4-Hydroxybenzoate + all-trans-Polyprenyl diphosphate => 4-Hydroxy-3-polyprenylbenzoate. all-trans-Polyprenyl diphosphate + 4-Hydroxybenzoate <=> 4-Hydroxy-3-polyprenylbenzoate + Diphosphate (R05000, EC 2.5.1.39). Catalysed by 4-hydroxybenzoate polyprenyltransferase: P40081_23715, P40081_02895.
- 2-Methoxy-6-all-trans-polyprenyl-1,4-benzoquinol => 5-Methoxy-2-methyl-3-(all-trans-polyprenyl)benzene-1,4-diol. S-Adenosyl-L-methionine + 2-Methoxy-6-all-trans-polyprenyl-1,4-benzoquinol <=> S-Adenosyl-L-homocysteine + 5-Methoxy-2-methyl-3-(all-trans-polyprenyl)benzene-1,4-diol (R09737, EC 2.1.1.201). Catalysed by demethylmenaquinone methyltransferase / 2-methoxy-6-polyprenyl-1,4-benzoquinol methylase: P40081_23720.
- 1,4-Dihydroxy-2-naphthoate + all-trans-Polyprenyl diphosphate => Demethylmenaquinol. all-trans-Polyprenyl diphosphate + 1,4-Dihydroxy-2-naphthoate <=> Demethylmenaquinol + Diphosphate + CO2 (R10757, EC 2.5.1.74). Catalysed by 1,4-dihydroxy-2-naphthoate polyprenyltransferase: P40081_35575, P40081_35585.
- Demethylmenaquinol => Menaquinol. Demethylmenaquinol + S-Adenosyl-L-methionine <=> Menaquinol + S-Adenosyl-L-homocysteine (R09736, EC 2.1.1.163). Catalysed by demethylmenaquinone methyltransferase / 2-methoxy-6-polyprenyl-1,4-benzoquinol methylase: P40081_23720.
- 4-Hydroxy-3-polyprenylbenzoate => 2-Polyprenylphenol. 2-Polyprenylphenol + CO2 <=> 4-Hydroxy-3-polyprenylbenzoate (R04985, EC 4.1.1.98). Catalysed by 4-hydroxy-3-polyprenylbenzoate decarboxylase: P40081_11925; flavin prenyltransferase: P40081_23710, P40081_32555.
- Phylloquinone => Phylloquinol. Phylloquinone + NADH + H+ <=> Phylloquinol + NAD+ (R03816, EC 1.6.5.2). Catalysed by NAD(P)H dehydrogenase (quinone): P40081_36470; NAD(P)H dehydrogenase (quinone): P40081_17680, P40081_28240, P40081_36460.
- Menaquinone => Menaquinol. Menaquinone + H+ + NADH <=> Menaquinol + NAD+ (R02964, EC 1.6.5.2). Catalysed by NAD(P)H dehydrogenase (quinone): P40081_36470; NAD(P)H dehydrogenase (quinone): P40081_17680, P40081_28240, P40081_36460.
- 2-Polyprenyl-6-methoxy-1,4-benzoquinone + S-Adenosyl-L-methionine <=> 2-Polyprenyl-3-methyl-6-methoxy-1,4-benzoquinone + S-Adenosyl-L-homocysteine (R08774). Catalysed by demethylmenaquinone methyltransferase / 2-methoxy-6-polyprenyl-1,4-benzoquinol methylase: P40081_23720.
